One subsystem of 2130.41 (emmamglass/Bacterial_Pathogens_GENRE_Database), a genome-scale metabolic model of Ureaplasma urealyticum: 4 reactions and 1 gene.
The model file names no subsystems; reactions are grouped by the subsystem or pathway that their identifiers have in BiGG, VMH, KEGG or MetaCyc, so a group may be only a fragment of its pathway.
Identifiers like rhj:HZY79_12550 are KEGG genes, often of other species, which seem to stand in for this genome's matching genes.

1. NAD-dependent threonine 4-phosphate dehydrogenase, EC 1.1.1.262
   4-(Phosphonooxy)-threonine + NAD <-> 2-Amino-3-oxo-4-phosphonooxybutyrate + NADH + H+  (cytosol)
   Genes: rhj:HZY79_12550

2. rxn05116
   H+ + 2-Amino-3-oxo-4-phosphonooxybutyrate -> 3-Amino-2-oxopropyl phosphate + CO2  (cytosol)
   Genes: rhj:HZY79_12550

3. Pyridoxal 5-Phosphate Synthase
   L-Glutamine + Glyceraldehyde3-phosphate + D-Ribulose5-phosphate -> 3 H2O + Phosphate + Pyridoxal phosphate + L-Glutamate + H+  (cytosol)

4. Atp:Pyridoxine 5'-Phosphotransferase, EC 2.7.1.-, 2.7.1.35
   ATP + Pyridoxol <-> ADP + H+ + Pyridoxine phosphate  (cytosol)

Subsystem: Vitamin B6 metabolism